One subsystem of Path2Models BMID000000141682, a genome-scale metabolic model of Leptospira biflexa serovar Patoc (strain Patoc 1 / Ames): 12 reactions and 15 genes.
The model assigns no subsystems; reactions are grouped by the KEGG pathway of their KEGG reaction, so a group may be only a fragment of its pathway. Arrows are two-way because the pipeline did not curate directions.

1. S-adenosylmethioninamine:spermidine 3-aminopropyltransferase, EC 2.5.1.16, 2.5.1.22
   H(+) + 5'-S-methyl-5'-thioadenosine + spermine(4+) <=> spermidine(3+) + S-adenosylmethioninaminium  (intracellular)
   Genes: LBF_4103

2. S-adenosylmethioninamine:putrescine 3-aminopropyltransferase, EC 2.5.1.16
   H(+) + spermidine(3+) + 5'-S-methyl-5'-thioadenosine <=> putrescine + S-adenosylmethioninaminium  (intracellular)
   Genes: LBF_4103

3. S-adenosylmethioninamine:cadaverine 3-aminopropyltransferase, EC 2.5.1.16
   H(+) + 5'-S-methyl-5'-thioadenosine + aminopropylcadaverine <=> S-adenosylmethioninaminium + cadaverine  (intracellular)
   Genes: LBF_4103

4. (5-Glutamyl)-peptide:amino-acid 5-glutamyltransferase, EC 2.3.2.2
   H2O + R-S-Glutathione <=> H(+) + R-S-Cysteinylglycine + L-glutamate  (intracellular)
   Genes: LBF_1859 or LBF_3068

5. R04951, EC 3.4.11.1, 3.4.11.2, 3.4.11.23, 3.4.13.-
   H2O + R-S-Cysteinylglycine <=> S-alkyl-L-cysteine + glycine  (intracellular)
   Genes: LBF_1825 or LBF_3301 or LBF_0431

6. L-cysteinylglycine dipeptidase, EC 3.4.11.1, 3.4.11.2, 3.4.11.23, 3.4.13.-, 3.4.13.18, 3.4.13.3
   H2O + L-cysteinylglycine <=> glycine + L-cysteine zwitterion  (intracellular)
   Genes: LBF_1825 or LBF_3301 or LBF_0431

7. L-glutamate:L-cysteine gamma-ligase (ADP-forming), EC 6.3.2.2
   H(+) + L-gamma-glutamyl-L-cysteinate(1-) + ADP + phosphate <=> ATP + L-cysteine zwitterion + L-glutamate  (intracellular)
   Genes: LBF_1857 or LBF_1858

8. glutathione gamma-glutamylaminopeptidase, EC 2.3.2.2, 3.4.11.4, 3.4.19.13
   H2O + glutathione <=> L-cysteinylglycine + L-glutamate  (intracellular)
   Genes: LBF_1859 or LBF_3068

9. glutathione:L-amino-acid 5-glutamyltransferase, EC 2.3.2.2
   H(+) + an L-amino acid + glutathione <=> 5-L-glutamyl amino acid + L-cysteinylglycine  (intracellular)
   Genes: LBF_1859 or LBF_3068

10. Isocitrate:NADP+ oxidoreductase (decarboxylating), EC 1.1.1.42
   CO(2) + 2-oxoglutarate + NADPH <=> NADP(+) + isocitrate(3-)  (intracellular)
   Genes: LBF_2792

11. RX:glutathione R-transferase, EC 2.5.1.18
   hexyl group + R-S-Glutathione <=> glutathione + RX  (intracellular)
   Genes: LBF_0288 or LBF_0677 or LBF_1853 or LBF_2202

12. glutathione:hydrogen-peroxide oxidoreductase, EC 1.11.1.9
   hydrogen peroxide + 2 glutathione <=> glutathione disulfide(2-) + 2 H2O  (intracellular)
   Genes: LBF_0610 or LBF_0769

Subsystem: Glutathione metabolism